# Cardiolipin Biosynthesis CL(i-12:0/a-17:0/22:0/22:0) (SMP0367104)

Organism: Homo sapiens
Category: Metabolite Pathway / Metabolic

## Summary
Cardiolipin (CL) is an important component of the inner mitochondrial membrane where it constitutes about 20% of the total lipid composition. It is essential for the optimal function of numerous enzymes that are involved in mitochondrial energy metabolism (Wikipedia). Cardiolipin biosynthesis occurs mainly in the mitochondria, but there also exists an alternative synthesis route for CDP-diacylglycerol that takes place in the endoplasmic reticulum. This second route may supplement this pathway. All membrane-localized enzymes are coloured dark green in the image. First, dihydroxyacetone phosphate (or glycerone phosphate) from glycolysis is used by the cytosolic enzyme glycerol-3-phosphate dehydrogenase [NAD(+)] to synthesize sn-glycerol 3-phosphate. Second, the mitochondrial outer membrane enzyme glycerol-3-phosphate acyltransferase esterifies an acyl-group to the sn-1 position of sn-glycerol 3-phosphate to form 1-acyl-sn-glycerol 3-phosphate (lysophosphatidic acid or LPA). Third, the enzyme 1-acyl-sn-glycerol-3-phosphate acyltransferase converts LPA into phosphatidic acid (PA or 1,2-diacyl-sn-glycerol 3-phosphate) by esterifying an acyl-group to the sn-2 position of the glycerol backbone. PA is then transferred to the inner mitochondrial membrane to continue cardiolipin synthesis. Fourth, magnesium-dependent phosphatidate cytidylyltransferase catalyzes the conversion of PA into CDP-diacylglycerol. Fifth, CDP-diacylglycerol--glycerol-3-phosphate 3-phosphatidyltransferase synthesizes phosphatidylglycerophosphate (PGP). Sixth, phosphatidylglycerophosphatase and protein-tyrosine phosphatase dephosphorylates PGP to form phosphatidylglycerol (PG). Last, cardiolipin synthase catalyzes the synthesis of cardiolipin by transferring a phosphatidyl group from a second CDP-diacylglycerol to PG. It requires a divalent metal cation cofactor.

## Reactions among these elements
1. Dihydroxyacetone phosphate + NADH => Glycerol 3-phosphate + NAD; enzyme: Glycerol-3-phosphate dehydrogenase [NAD(+)], cytoplasmic (GPD1)
2. Isododecanoyl-CoA + Glycerol 3-phosphate => Coenzyme A + LysoPA(i-12:0/0:0); enzyme: Glycerol-3-phosphate acyltransferase (GPAM)
3. LysoPA(i-12:0/0:0) + Anteisoheptadecanoyl-CoA => PA(i-12:0/a-17:0) + Coenzyme A; enzyme: 1-Acyl-sn-glycerol-3-phosphate acyltransferase epsilon (AGPAT5)
4. Cytidine triphosphate + PA(i-12:0/a-17:0) => Pyrophosphate + CDP-DG(i-12:0/a-17:0); enzyme: Phosphatidate cytidylyltransferase 2 (CDS2)
5. CDP-DG(i-12:0/a-17:0) + Glycerol 3-phosphate => PGP(i-12:0/a-17:0) + Cytidine monophosphate; enzyme: CDP-diacylglycerol--glycerol-3-phosphate 3-phosphatidyltransferase, mitochondrial (PGS1)

## Proteins
Glycerol-3-phosphate dehydrogenase [NAD(+)], cytoplasmic (GPD1, P21695); 1-Acyl-sn-glycerol-3-phosphate acyltransferase epsilon (AGPAT5, Q9NUQ2); Phosphatidate cytidylyltransferase 2 (CDS2, O95674); CDP-diacylglycerol--glycerol-3-phosphate 3-phosphatidyltransferase, mitochondrial (PGS1, Q32NB8); Phosphatidylglycerophosphatase and protein-tyrosine phosphatase 1 (PTPMT1, Q8WUK0); Cardiolipin synthase (CRLS1, Q9UJA2); Glycerol-3-phosphate acyltransferase

## Genes in the diagram
GPAM

## Metabolites
Anteisoheptadecanoyl-CoA; CDP-DG(22:0/22:0); CDP-DG(i-12:0/a-17:0); Coenzyme A; Cytidine monophosphate; Cytidine triphosphate; Dihydroxyacetone phosphate; Glycerol 3-phosphate; Hydrogen Ion; Isododecanoyl-CoA; LysoPA(i-12:0/0:0); NAD; NADH; PA(i-12:0/a-17:0); PG(16:0/16:0); PGP(i-12:0/a-17:0); Phosphate; Pyrophosphate; Water

## References
PMID 16678169, PMID 21173190, PMID 22409430, PMID 18238778, PMID 16460752, PMID 24549054, PMID 7772607, PMID 14702039, PMID 17974005